One subsystem of Lactobacillus sanfranciscensis TMW 1.1304 (Tjmoutinho/Lactobacillus), a genome-scale metabolic model of Fructilactobacillus sanfranciscensis TMW 1.1304: 8 reactions and 10 genes.
The model file names no subsystems; reactions are grouped by the subsystem or pathway that their identifiers have in BiGG, VMH, KEGG or MetaCyc, so a group may be only a fragment of its pathway.

reaction | equation | compartment | EC | gene rule | PMID
Nicotinamide amidohydrolase | H2O + Nicotinamide → NH3 + Niacin | cytosol | 3.5.1.19, 3.5.1.4 | 714313_._3_._peg_._1132 or 714313_._3_._peg_._1133 or 714313_._3_._peg_._1347 | -
Nicotinate D-ribonucleotide:diphosphate phosphoribosyltransferase | PPi + Nicotinate ribonucleotide ⇌ PRPP + Niacin | cytosol | 2.4.2.11 | 714313_._3_._peg_._1348 or 714313_._3_._peg_._419 | -
Nicotinate-nucleotide:pyrophosphate phosphoribosyltransferase (carboxylating) | H+ + PRPP + Quinolinate → CO2 + PPi + Nicotinate ribonucleotide | cytosol | 2.4.2.19 | 714313_._3_._peg_._1114 | -
ATP:nicotinamide-nucleotide adenylyltransferase | ATP + Nicotinate ribonucleotide ⇌ PPi + Deamido-NAD | cytosol | 2.7.7.1, 2.7.7.18 | 714313_._3_._peg_._604 or 714313_._3_._peg_._604 | -
deamido-NAD+:ammonia ligase (AMP-forming) | ATP + NH3 + Deamido-NAD → NAD + PPi + AMP + 2 H+ | cytosol | 6.3.1.5, 6.3.5.1 | 714313_._3_._peg_._420 | -
ATP:N-ribosylnicotinamide 5'-phosphotransferase | ATP + N-Ribosylnicotinamide ⇌ ADP + H+ + Nicotinamide ribonucleotide | cytosol | 2.7.1.22 | 714313_._3_._peg_._791 | -
ATP:nicotinamide-nucleotide adenylyltransferase | ATP + Nicotinamide ribonucleotide ⇌ NAD + PPi | cytosol | 2.7.7.1, 2.7.7.18 | 714313_._3_._peg_._604 | -
ATP:NAD+ 2'-phosphotransferase | ATP + NAD ⇌ NADP + ADP + H+ | cytosol | 2.7.1.23 | 714313_._3_._peg_._1001 | -

Subsystem: Nicotinate and nicotinamide metabolism